Cardiolipin Biosynthesis CL(10:0/i-15:0/i-20:0/a-25:0) (SMP0181637, PW183329)

Organism: Homo sapiens
Category: Metabolic

Reactions among these elements
1. Dihydroxyacetone phosphate + NADH => Glycerol 3-phosphate + NAD; enzyme: Glycerol-3-phosphate dehydrogenase [NAD(+)], cytoplasmic (GPD1)
2. Decanoyl-CoA + Glycerol 3-phosphate => Coenzyme A + LysoPA(10:0/0:0); enzyme: Glycerol-3-phosphate acyltransferase (GPAM), glycerol-3-phosphate acyltransferase
3. LysoPA(10:0/0:0) + Isopentadecanoyl-CoA => Coenzyme A + PA(10:0/i-15:0); enzyme: 1-Acyl-sn-glycerol-3-phosphate acyltransferase epsilon

Proteins
Glycerol-3-phosphate dehydrogenase [NAD(+)], cytoplasmic (GPD1, P21695); 1-Acyl-sn-glycerol-3-phosphate acyltransferase epsilon (AGPAT5, Q9NUQ2); Phosphatidate cytidylyltransferase 2 (CDS2, O95674); CDP-diacylglycerol--glycerol-3-phosphate 3-phosphatidyltransferase, mitochondrial (PGS1, Q32NB8); Phosphatidylglycerophosphatase and protein-tyrosine phosphatase 1 (PTPMT1, Q8WUK0); Cardiolipin synthase (CRLS1, Q9UJA2); Glycerol-3-phosphate acyltransferase

Genes in the diagram
GPAM

Metabolites
CDP-DG(i-20:0/a-25:0); Coenzyme A; Cytidine monophosphate; Cytidine triphosphate; Decanoyl-CoA; Dihydroxyacetone phosphate; Glycerol 3-phosphate; Hydrogen Ion; Isopentadecanoyl-CoA; LysoPA(10:0/0:0); NAD; NADH; PA(10:0/i-15:0); PG(16:0/16:0); Phosphate; Pyrophosphate; Water

Summary
Cardiolipin (CL) is an important component of the inner mitochondrial membrane where it constitutes about 20% of the total lipid composition. It is essential for the optimal function of numerous enzymes that are involved in mitochondrial energy metabolism (Wikipedia). Cardiolipin biosynthesis occurs mainly in the mitochondria, but there also exists an alternative synthesis route for CDP-diacylglycerol that takes place in the endoplasmic reticulum. This second route may supplement this pathway. All membrane-localized enzymes are coloured dark green in the image. First, dihydroxyacetone phosphate (or glycerone phosphate) from glycolysis is used by the cytosolic enzyme glycerol-3-phosphate dehydrogenase [NAD(+)] to synthesize sn-glycerol 3-phosphate. Second, the mitochondrial outer membrane enzyme glycerol-3-phosphate acyltransferase esterifies an acyl-group to the sn-1 position of sn-glycerol 3-phosphate to form 1-acyl-sn-glycerol 3-phosphate (lysophosphatidic acid or LPA). Third, the enzyme 1-acyl-sn-glycerol-3-phosphate acyltransferase converts LPA into phosphatidic acid (PA or 1,2-diacyl-sn-glycerol 3-phosphate) by esterifying an acyl-group to the sn-2 position of the glycerol backbone. PA is then transferred to the inner mitochondrial membrane to continue cardiolipin synthesis. Fourth, magnesium-dependent phosphatidate cytidylyltransferase catalyzes the conversion of PA into CDP-diacylglycerol. Fifth, CDP-diacylglycerol--glycerol-3-phosphate 3-phosphatidyltransferase synthesizes phosphatidylglycerophosphate (PGP). Sixth, phosphatidylglycerophosphatase and protein-tyrosine phosphatase dephosphorylates PGP to form phosphatidylglycerol (PG). Last, cardiolipin synthase catalyzes the synthesis of cardiolipin by transferring a phosphatidyl group from a second CDP-diacylglycerol to PG. It requires a divalent metal cation cofactor.

References
PMID 16678169, PMID 21173190, PMID 22409430, PMID 16460752, PMID 24549054, PMID 7772607, PMID 14702039, PMID 17974005